One subsystem of KBase model GCF_001267155.1, a genome-scale metabolic model of Spiroplasma litorale: 7 reactions and 3 genes.
The model file names no subsystems; reactions are grouped by the subsystem or pathway that their identifiers have in BiGG, VMH, KEGG or MetaCyc, so a group may be only a fragment of its pathway.

reaction | equation | compartment | EC | gene rule | PMID
N-Acetyl-D-glucosamine-6-phosphate amidohydrolase | H2O + N-Acetyl-D-glucosamine 6-phosphate ⇌ Acetate + D-Glucosamine phosphate | cytosol | 3.5.1.25 | SLITO_RS02140 | -
D-glucosamine-6-phosphate aminohydrolase (ketol isomerizing) | H2O + D-Glucosamine phosphate ⇌ NH3 + D-fructose-6-phosphate | cytosol | 3.5.99.6 | SLITO_RS04855 and SLITO_RS03690 | -
UDP-N-acetyl-D-glucosamine 4-epimerase | UDP-N-acetylglucosamine → UDP-N-acetyl-D-galactosamine | cytosol | 5.1.3.2, 5.1.3.7 | - | -
ATP:N-acetyl-D-glucosamine 6-phosphotransferase | ADP + H+ + N-Acetyl-D-glucosamine 6-phosphate → ATP + N-Acetyl-D-glucosamine | cytosol | 2.7.1.59 | - | -
UDP-N-acetyl-D-glucosamine 2-epimerase | UDP-N-acetylglucosamine → UDP-N-acetyl-D-mannosamine | cytosol | 5.1.3.14 | - | -
Phosphoenolpyruvate:UDP-N-acetyl-D-glucosamine 1-carboxyvinyl-transferase | UDP-N-acetylglucosamine + Phosphoenolpyruvate → Phosphate + UDP-N-acetylglucosamine enolpyruvate | cytosol | 2.5.1.7 | - | -
UDP-N-acetylmuramate:NADP+ oxidoreductase | NADPH + H+ + UDP-N-acetylglucosamine enolpyruvate → NADP + UDP-MurNAc | cytosol | 1.1.1.158, 1.3.1.98 | - | -

Genes: SLITO_RS02140, SLITO_RS04855, SLITO_RS03690

Subsystem: Amino sugar and nucleotide sugar metabolism